Inositol phosphate metabolism in an organism or community that the file does not name
Subsystem of gapfilled_cpd00201_c0 (C-CoMP-STC/GEM-mit1002), a genome-scale metabolic model of an organism or community that the file does not name. It holds 3 reactions and 1 gene.
The model file names no subsystems; reactions are grouped by the subsystem or pathway that their identifiers have in BiGG, VMH, KEGG or MetaCyc, so a group may be only a fragment of its pathway.

1. 1D-myo-Inositol 1-phosphate phosphohydrolase, EC 3.1.3.25
   H2O + Inositol 1-phosphate → Phosphate + L-Inositol  (cytosol)
   Genes: 2709

2. 1D-myo-Inositol 4-phosphate phosphohydrolase, EC 3.1.3.25
   H2O + Inositol 4-phosphate → Phosphate + L-Inositol  (cytosol)
   Genes: 2709

3. 3D-(3,5/4)-Trihydroxycyclohexane-1,2-dione acylhydrolase (decyclizing), EC 3.7.1.-, 3.7.1.22
   H+ + 5-Deoxy glucuronic acid → H2O + DKDI  (cytosol)